Blood group biosynthesis in Homo sapiens
Subsystem of ecModel (SysBioChalmers/EnzymeConstrained_humanModels), a genome-scale metabolic model of Homo sapiens. It holds 16 reactions and 8 genes.

1. (No1)
   LacCer pool [Golgi apparatus] + UDP-N-acetylglucosamine [Golgi apparatus] + 0.00029869 prot_Q9BYG0 [extracellular] -> H+ [Golgi apparatus] + lc3Cer [Golgi apparatus] + UDP [Golgi apparatus]
   Genes: B3GNT5

2. (No1)
   lc3Cer [Golgi apparatus] + UDP-galactose [Golgi apparatus] + 5.4616e-08 prot_Q9Y2C3 [extracellular] -> H+ [Golgi apparatus] + lc4Cer [Golgi apparatus] + UDP [Golgi apparatus]
   Genes: B3GALT5

3. (arm)
   CMP-N-acetylneuraminate + lc4Cer -> pmet_HMR_8318  (Golgi apparatus)
   Genes: ST3GAL4 or ST3GAL3

4. (No1)
   0.00047081 prot_Q11206 [extracellular] + pmet_HMR_8318 [Golgi apparatus] -> acngalacglcgalgluside heparan sulfate [Golgi apparatus] + CMP [Golgi apparatus]
   Genes: ST3GAL4

5. (No2)
   8.6806e-06 prot_Q11203 [extracellular] + pmet_HMR_8318 [Golgi apparatus] -> acngalacglcgalgluside heparan sulfate [Golgi apparatus] + CMP [Golgi apparatus]
   Genes: ST3GAL3

6. (No1)
   lc3Cer [Golgi apparatus] + UDP-galactose [Golgi apparatus] + 0.0015694 prot_Q9Y2A9 [extracellular] -> H+ [Golgi apparatus] + lactoneotetraosylceramide [Golgi apparatus] + UDP [Golgi apparatus]
   Genes: B3GNT3

7. (No1)
   lactoneotetraosylceramide [Golgi apparatus] + UDP-N-acetylglucosamine [Golgi apparatus] + 0.0015694 prot_Q9NY97 [extracellular] -> H+ [Golgi apparatus] + nLc5Cer [Golgi apparatus] + UDP [Golgi apparatus]
   Genes: B3GNT2

8. (No1)
   nLc5Cer [Golgi apparatus] + UDP-galactose [Golgi apparatus] + 0.0015694 prot_Q9Y2A9 [extracellular] -> nLc6Cer [cytosol] + UDP [Golgi apparatus]
   Genes: B3GNT3

9. UDP-GlcNac:Betagal Beta-1, 3-N-Acetylglucosaminyltransferase 3, Golgi Apparatus (No1)
   nLc5Cer [Golgi apparatus] + UDP-galactose [Golgi apparatus] + 0.0015694 prot_Q9Y2A9 [extracellular] -> H+ [Golgi apparatus] + nLc6Cer [Golgi apparatus] + UDP [Golgi apparatus]
   Genes: B3GNT3

10. (No1)
   nLc6Cer [Golgi apparatus] + UDP-N-acetylglucosamine [Golgi apparatus] + 0.0015694 prot_Q9NY97 [extracellular] -> H+ [Golgi apparatus] + nLc7Cer [Golgi apparatus] + UDP [Golgi apparatus]
   Genes: B3GNT2

11. (No1)
   nLc7Cer [Golgi apparatus] + UDP-galactose [Golgi apparatus] + 0.0015694 prot_Q9Y2A9 [extracellular] -> H+ [Golgi apparatus] + nLc8Cer [Golgi apparatus] + UDP [Golgi apparatus]
   Genes: B3GNT3

12. (No1)
   nLc6Cer [Golgi apparatus] + UDP-N-acetylglucosamine [Golgi apparatus] + 0.003781 prot_Q8N0V5 [extracellular] -> G00077 [Golgi apparatus] + H+ [Golgi apparatus] + UDP [Golgi apparatus]
   Genes: GCNT2

13. (No1)
   G00077 [Golgi apparatus] + UDP-galactose [Golgi apparatus] + 0.0015694 prot_Q9Y2A9 [extracellular] -> iso-nLc8Cer [cytosol] + UDP [Golgi apparatus]
   Genes: B3GNT3

14. UDP-GlcNac:Betagal Beta-1, 3-N-Acetylglucosaminyltransferase 3, Golgi Apparatus (No1)
   G00077 [Golgi apparatus] + UDP-galactose [Golgi apparatus] + 0.0015694 prot_Q9Y2A9 [extracellular] -> H+ [Golgi apparatus] + UDP [Golgi apparatus] + I-Antigen [Golgi apparatus]
   Genes: B3GNT3

15. (No1)
   CMP-N-acetylneuraminate [Golgi apparatus] + nLc6Cer [Golgi apparatus] + 0.00047081 prot_Q9Y274 [extracellular] -> CMP [Golgi apparatus] + H+ [Golgi apparatus] + VI3NeuAc-nLc6Cer [Golgi apparatus]
   Genes: ST3GAL6

16. (No1)
   CMP-N-acetylneuraminate [Golgi apparatus] + lactoneotetraosylceramide [Golgi apparatus] + 0.00047081 prot_Q9Y274 [extracellular] -> CMP [Golgi apparatus] + H+ [Golgi apparatus] + sialyl-3-paragloboside [Golgi apparatus]
   Genes: ST3GAL6

Genes: B3GNT5, B3GALT5, B3GNT3, B3GNT2, GCNT2, ST3GAL4, ST3GAL3, ST3GAL6